Cardiolipin Biosynthesis CL(20:4(5Z,8Z,11Z,14Z)/22:5(4Z,7Z,10Z,13Z,16Z)/22:5(4Z,7Z,10Z,13Z,16Z)/18:1(9Z)) (SMP0095216, PW096237)

Organism: Rattus norvegicus
Category: Metabolic

Summary:
Cardiolipin (CL) is an important component of the inner mitochondrial membrane where it constitutes about 20% of the total lipid composition. It is essential for the optimal function of numerous enzymes that are involved in mitochondrial energy metabolism (Wikipedia). Cardiolipin biosynthesis occurs mainly in the mitochondria, but there also exists an alternative synthesis route for CDP-diacylglycerol that takes place in the endoplasmic reticulum. This second route may supplement this pathway. All membrane-localized enzymes are coloured dark green in the image. First, dihydroxyacetone phosphate (or glycerone phosphate) from glycolysis is used by the cytosolic enzyme glycerol-3-phosphate dehydrogenase [NAD(+)] to synthesize sn-glycerol 3-phosphate. Second, the mitochondrial outer membrane enzyme glycerol-3-phosphate acyltransferase esterifies an acyl-group to the sn-1 position of sn-glycerol 3-phosphate to form 1-acyl-sn-glycerol 3-phosphate (lysophosphatidic acid or LPA). Third, the enzyme 1-acyl-sn-glycerol-3-phosphate acyltransferase converts LPA into phosphatidic acid (PA or 1,2-diacyl-sn-glycerol 3-phosphate) by esterifying an acyl-group to the sn-2 position of the glycerol backbone. PA is then transferred to the inner mitochondrial membrane to continue cardiolipin synthesis. Fourth, magnesium-dependent phosphatidate cytidylyltransferase catalyzes the conversion of PA into CDP-diacylglycerol. Fifth, CDP-diacylglycerol--glycerol-3-phosphate 3-phosphatidyltransferase synthesizes phosphatidylglycerophosphate (PGP). Sixth, phosphatidylglycerophosphatase and protein-tyrosine phosphatase dephosphorylates PGP to form phosphatidylglycerol (PG). Last, cardiolipin synthase catalyzes the synthesis of cardiolipin by transferring a phosphatidyl group from a second CDP-diacylglycerol to PG. It requires a divalent metal cation cofactor.

Reactions and transport:
1. NADH + Dihydroxyacetone phosphate + Hydrogen Ion => NAD + Glycerol 3-phosphate; catalyst: Glycerol-3-phosphate dehydrogenase [NAD(+)], cytoplasmic (Gpd1l)
2. Arachidonyl-CoA + Glycerol 3-phosphate => Coenzyme A + LPA(20:4(5Z,8Z,11Z,14Z)/0:0); catalyst: Glycerol-3-phosphate acyltransferase 2, mitochondrial (Gpat2)
3. Osbondoyl-CoA + LPA(20:4(5Z,8Z,11Z,14Z)/0:0) => Coenzyme A + PA(20:4(5Z,8Z,11Z,14Z)/22:5(4Z,7Z,10Z,13Z,16Z)); catalyst: 1-acylglycerol-3-phosphate O-acyltransferase 1
4. Transport: PA(20:4(5Z,8Z,11Z,14Z)/22:5(4Z,7Z,10Z,13Z,16Z)) [Mitochondrial Outer Membrane] => PA(20:4(5Z,8Z,11Z,14Z)/22:5(4Z,7Z,10Z,13Z,16Z)) [Mitochondrial Inner Membrane]
5. Cytidine triphosphate + PA(20:4(5Z,8Z,11Z,14Z)/22:5(4Z,7Z,10Z,13Z,16Z)) => Pyrophosphate + CDP-DG(20:4(5Z,8Z,11Z,14Z)/22:5(4Z,7Z,10Z,13Z,16Z)); catalyst: Phosphatidate cytidylyltransferase (Cds2); EC 2.7.7.41
6. Glycerol 3-phosphate + CDP-DG(20:4(5Z,8Z,11Z,14Z)/22:5(4Z,7Z,10Z,13Z,16Z)) => Cytidine monophosphate + PGP(20:4(5Z,8Z,11Z,14Z)/22:5(4Z,7Z,10Z,13Z,16Z)); catalyst: CDP-diacylglycerol--glycerol-3-phosphate 3-phosphatidyltransferase (Pgs1); EC 2.7.8.5
7. Water + PGP(20:4(5Z,8Z,11Z,14Z)/22:5(4Z,7Z,10Z,13Z,16Z)) => PG(20:4(5Z,8Z,11Z,14Z)/22:5(4Z,7Z,10Z,13Z,16Z)) + Phosphate; catalyst: Phosphatidylglycerophosphatase and protein-tyrosine phosphatase 1 (Ptpmt1)
8. PG(20:4(5Z,8Z,11Z,14Z)/22:5(4Z,7Z,10Z,13Z,16Z)) + CDP-DG(22:5(4Z,7Z,10Z,13Z,16Z)/18:1(9Z)) => Cytidine monophosphate + CL(20:4(5Z,8Z,11Z,14Z)/22:5(4Z,7Z,10Z,13Z,16Z)/22:5(4Z,7Z,10Z,13Z,16Z)/18:1(9Z)); catalyst: Cardiolipin synthase (CMP-forming) (Crls1)

Linked pathways:
Glycolysis via Dihydroxyacetone phosphate

Proteins:
Phosphatidate cytidylyltransferase (Cds2, G3V8W2); Phosphatidylglycerophosphatase and protein-tyrosine phosphatase 1 (Ptpmt1, G3V7B6); CDP-diacylglycerol--glycerol-3-phosphate 3-phosphatidyltransferase (Pgs1, D4A5W8); Cardiolipin synthase (CMP-forming) (Crls1, Q5U2V5); Glycerol-3-phosphate dehydrogenase [NAD(+)] (Gpd1l, D3ZAP9); Glycerol-3-phosphate acyltransferase 2, mitochondrial (Gpat2, D3ZI76); 1-acylglycerol-3-phosphate O-acyltransferase 1

Metabolites:
Arachidonyl-CoA; CDP-DG(20:4(5Z,8Z,11Z,14Z)/22:5(4Z,7Z,10Z,13Z,16Z)); CDP-DG(22:5(4Z,7Z,10Z,13Z,16Z)/18:1(9Z)); CL(20:4(5Z,8Z,11Z,14Z)/22:5(4Z,7Z,10Z,13Z,16Z)/22:5(4Z,7Z,10Z,13Z,16Z)/18:1(9Z)); Coenzyme A; Cytidine monophosphate; Cytidine triphosphate; Dihydroxyacetone phosphate; Glycerol 3-phosphate; Hydrogen Ion; LPA(20:4(5Z,8Z,11Z,14Z)/0:0); NAD; NADH; Osbondoyl-CoA; PA(20:4(5Z,8Z,11Z,14Z)/22:5(4Z,7Z,10Z,13Z,16Z)); PG(20:4(5Z,8Z,11Z,14Z)/22:5(4Z,7Z,10Z,13Z,16Z)); PGP(20:4(5Z,8Z,11Z,14Z)/22:5(4Z,7Z,10Z,13Z,16Z)); Phosphate; Pyrophosphate; Water